Pathway: Metabolic pathways - Citrifermentans bremense (part 1 of 6)
KEGG pathway gbn01100
Organism: Citrifermentans bremense (Prokaryotes > Bacteria > Thermodesulfobacteriota > Citrifermentans)
Projected from a reference pathway through KEGG orthologs, so not all of it need apply to this organism.
Class: Pathway map

[Fatty acid biosynthesis, elongation (module M00083, complete in this genome)]
Step 1: Acetyl-[acyl-carrier protein] + Malonyl-[acyl-carrier protein] <=> Acetoacetyl-[acp]. Acetyl-[acyl-carrier protein] + Malonyl-[acyl-carrier protein] <=> Acetoacetyl-[acp] + CO2 + Acyl-carrier protein (R04355, EC 2.3.1.179). Catalysed by 3-oxoacyl-[acyl-carrier-protein] synthase II: fabF-2 (GEOBRER4_10990).
Step 2: Acetoacetyl-[acp] <=> (3R)-3-Hydroxybutanoyl-[acyl-carrier protein]. (3R)-3-Hydroxybutanoyl-[acyl-carrier protein] + NADP+ <=> Acetoacetyl-[acp] + NADPH + H+ (R04533, EC 1.1.1.100). Catalysed by 3-oxoacyl-[acyl-carrier protein] reductase: GEOBRER4_29890.
Step 3: (3R)-3-Hydroxybutanoyl-[acyl-carrier protein] <=> But-2-enoyl-[acyl-carrier protein]. (3R)-3-Hydroxybutanoyl-[acyl-carrier protein] <=> But-2-enoyl-[acyl-carrier protein] + H2O (R04428, EC 4.2.1.59). Catalysed by 3-hydroxyacyl-[acyl-carrier-protein] dehydratase: fabZ (GEOBRER4_32890).
Step 4: But-2-enoyl-[acyl-carrier protein] <=> Butyryl-[acp]. Butyryl-[acp] + NAD+ <=> But-2-enoyl-[acyl-carrier protein] + NADH + H+ (R04429, EC 1.3.1.9). Catalysed by enoyl-[acyl-carrier protein] reductase I: fabI (GEOBRER4_14080). Alternatively: Butyryl-[acp] + NADP+ <=> But-2-enoyl-[acyl-carrier protein] + NADPH + H+ (R04430, EC 1.3.1.10). Catalysed by enoyl-[acyl-carrier protein] reductase I: fabI.
Step 5: Butyryl-[acp] + Malonyl-[acyl-carrier protein] <=> 3-Oxohexanoyl-[acp]. Butyryl-[acp] + Malonyl-[acyl-carrier protein] <=> 3-Oxohexanoyl-[acp] + CO2 + Acyl-carrier protein (R04952, EC 2.3.1.179). Catalysed by 3-oxoacyl-[acyl-carrier-protein] synthase II: fabF-2.
Step 6: 3-Oxohexanoyl-[acp] <=> (3R)-3-Hydroxyhexanoyl-[acyl-carrier protein]. (3R)-3-Hydroxyhexanoyl-[acyl-carrier protein] + NADP+ <=> 3-Oxohexanoyl-[acp] + NADPH + H+ (R04953, EC 1.1.1.100). Catalysed by 3-oxoacyl-[acyl-carrier protein] reductase: GEOBRER4_29890.
Step 7: (3R)-3-Hydroxyhexanoyl-[acyl-carrier protein] <=> trans-Hex-2-enoyl-[acp]. (3R)-3-Hydroxyhexanoyl-[acyl-carrier protein] <=> trans-Hex-2-enoyl-[acp] + H2O (R04954, EC 4.2.1.59). Catalysed by 3-hydroxyacyl-[acyl-carrier-protein] dehydratase: fabZ.
Step 8: trans-Hex-2-enoyl-[acp] <=> Hexanoyl-[acp]. Hexanoyl-[acp] + NAD+ <=> trans-Hex-2-enoyl-[acp] + NADH + H+ (R04955, EC 1.3.1.9). Catalysed by enoyl-[acyl-carrier protein] reductase I: fabI. Alternatively: Hexanoyl-[acp] + NADP+ <=> trans-Hex-2-enoyl-[acp] + NADPH + H+ (R04956, EC 1.3.1.10). Catalysed by enoyl-[acyl-carrier protein] reductase I: fabI.
Step 9: Hexanoyl-[acp] + Malonyl-[acyl-carrier protein] <=> 3-Oxooctanoyl-[acp]. Hexanoyl-[acp] + Malonyl-[acyl-carrier protein] <=> 3-Oxooctanoyl-[acp] + CO2 + Acyl-carrier protein (R04957, EC 2.3.1.179). Catalysed by 3-oxoacyl-[acyl-carrier-protein] synthase II: fabF-2.
Step 10: 3-Oxooctanoyl-[acp] <=> (3R)-3-Hydroxyoctanoyl-[acyl-carrier protein]. (3R)-3-Hydroxyoctanoyl-[acyl-carrier protein] + NADP+ <=> 3-Oxooctanoyl-[acp] + NADPH + H+ (R04536, EC 1.1.1.100). Catalysed by 3-oxoacyl-[acyl-carrier protein] reductase: GEOBRER4_29890.
Step 11: (3R)-3-Hydroxyoctanoyl-[acyl-carrier protein] <=> trans-Oct-2-enoyl-[acp]. (3R)-3-Hydroxyoctanoyl-[acyl-carrier protein] <=> trans-Oct-2-enoyl-[acp] + H2O (R04537, EC 4.2.1.59). Catalysed by 3-hydroxyacyl-[acyl-carrier-protein] dehydratase: fabZ.
Step 12: trans-Oct-2-enoyl-[acp] <=> Octanoyl-[acp]. Octanoyl-[acp] + NAD+ <=> trans-Oct-2-enoyl-[acp] + NADH + H+ (R04958, EC 1.3.1.9). Catalysed by enoyl-[acyl-carrier protein] reductase I: fabI. Alternatively: Octanoyl-[acp] + NADP+ <=> trans-Oct-2-enoyl-[acp] + NADPH + H+ (R04959, EC 1.3.1.10). Catalysed by enoyl-[acyl-carrier protein] reductase I: fabI.
Step 13: Octanoyl-[acp] + Malonyl-[acyl-carrier protein] <=> 3-Oxodecanoyl-[acp]. Octanoyl-[acp] + Malonyl-[acyl-carrier protein] <=> 3-Oxodecanoyl-[acp] + CO2 + Acyl-carrier protein (R04960, EC 2.3.1.179). Catalysed by 3-oxoacyl-[acyl-carrier-protein] synthase II: fabF-2.
Step 14: 3-Oxodecanoyl-[acp] <=> (3R)-3-Hydroxydecanoyl-[acyl-carrier protein]. (3R)-3-Hydroxydecanoyl-[acyl-carrier protein] + NADP+ <=> 3-Oxodecanoyl-[acp] + NADPH (R04534, EC 1.1.1.100). Catalysed by 3-oxoacyl-[acyl-carrier protein] reductase: GEOBRER4_29890.
Step 15: (3R)-3-Hydroxydecanoyl-[acyl-carrier protein] <=> trans-Dec-2-enoyl-[acp]. (3R)-3-Hydroxydecanoyl-[acyl-carrier protein] <=> trans-Dec-2-enoyl-[acp] + H2O (R04535, EC 4.2.1.59). Catalysed by 3-hydroxyacyl-[acyl-carrier-protein] dehydratase: fabZ.
Step 16: trans-Dec-2-enoyl-[acp] <=> Decanoyl-[acp]. Decanoyl-[acp] + NAD+ <=> trans-Dec-2-enoyl-[acp] + NADH + H+ (R04961, EC 1.3.1.9). Catalysed by enoyl-[acyl-carrier protein] reductase I: fabI. Alternatively: Decanoyl-[acp] + NADP+ <=> trans-Dec-2-enoyl-[acp] + NADPH + H+ (R04962, EC 1.3.1.10). Catalysed by enoyl-[acyl-carrier protein] reductase I: fabI.
Step 17: Decanoyl-[acp] + Malonyl-[acyl-carrier protein] <=> 3-Oxododecanoyl-[acp]. Decanoyl-[acp] + Malonyl-[acyl-carrier protein] <=> 3-Oxododecanoyl-[acp] + CO2 + Acyl-carrier protein (R04963, EC 2.3.1.179). Catalysed by 3-oxoacyl-[acyl-carrier-protein] synthase II: fabF-2.
Step 18: 3-Oxododecanoyl-[acp] <=> (3R)-3-Hydroxydodecanoyl-[acyl-carrier protein]. (3R)-3-Hydroxydodecanoyl-[acyl-carrier protein] + NADP+ <=> 3-Oxododecanoyl-[acp] + NADPH + H+ (R04964, EC 1.1.1.100). Catalysed by 3-oxoacyl-[acyl-carrier protein] reductase: GEOBRER4_29890.
Step 19: (3R)-3-Hydroxydodecanoyl-[acyl-carrier protein] <=> trans-Dodec-2-enoyl-[acp]. (3R)-3-Hydroxydodecanoyl-[acyl-carrier protein] <=> trans-Dodec-2-enoyl-[acp] + H2O (R04965, EC 4.2.1.59). Catalysed by 3-hydroxyacyl-[acyl-carrier-protein] dehydratase: fabZ.
Step 20: trans-Dodec-2-enoyl-[acp] <=> Dodecanoyl-[acyl-carrier protein]. Dodecanoyl-[acyl-carrier protein] + NAD+ <=> trans-Dodec-2-enoyl-[acp] + NADH + H+ (R04724, EC 1.3.1.9). Catalysed by enoyl-[acyl-carrier protein] reductase I: fabI. Alternatively: Dodecanoyl-[acyl-carrier protein] + NADP+ <=> trans-Dodec-2-enoyl-[acp] + NADPH + H+ (R04725, EC 1.3.1.10). Catalysed by enoyl-[acyl-carrier protein] reductase I: fabI.
Step 21: Dodecanoyl-[acyl-carrier protein] + Malonyl-[acyl-carrier protein] <=> 3-Oxotetradecanoyl-[acp]. Dodecanoyl-[acyl-carrier protein] + Malonyl-[acyl-carrier protein] <=> 3-Oxotetradecanoyl-[acp] + CO2 + Acyl-carrier protein (R04726, EC 2.3.1.179). Catalysed by 3-oxoacyl-[acyl-carrier-protein] synthase II: fabF-2.
Step 22: 3-Oxotetradecanoyl-[acp] <=> (3R)-3-Hydroxytetradecanoyl-[acyl-carrier protein]. (3R)-3-Hydroxytetradecanoyl-[acyl-carrier protein] + NADP+ <=> 3-Oxotetradecanoyl-[acp] + NADPH + H+ (R04566, EC 1.1.1.100). Catalysed by 3-oxoacyl-[acyl-carrier protein] reductase: GEOBRER4_29890.
Step 23: (3R)-3-Hydroxytetradecanoyl-[acyl-carrier protein] <=> trans-Tetradec-2-enoyl-[acp]. (3R)-3-Hydroxytetradecanoyl-[acyl-carrier protein] <=> trans-Tetradec-2-enoyl-[acp] + H2O (R04568, EC 4.2.1.59). Catalysed by 3-hydroxyacyl-[acyl-carrier-protein] dehydratase: fabZ.
Step 24: trans-Tetradec-2-enoyl-[acp] <=> Tetradecanoyl-[acp]. Tetradecanoyl-[acp] + NAD+ <=> trans-Tetradec-2-enoyl-[acp] + NADH + H+ (R04966, EC 1.3.1.9). Catalysed by enoyl-[acyl-carrier protein] reductase I: fabI. Alternatively: Tetradecanoyl-[acp] + NADP+ <=> trans-Tetradec-2-enoyl-[acp] + NADPH + H+ (R04967, EC 1.3.1.10). Catalysed by enoyl-[acyl-carrier protein] reductase I: fabI.
Step 25: Tetradecanoyl-[acp] + Malonyl-[acyl-carrier protein] <=> 3-Oxohexadecanoyl-[acp]. Tetradecanoyl-[acp] + Malonyl-[acyl-carrier protein] <=> 3-Oxohexadecanoyl-[acp] + CO2 + Acyl-carrier protein (R04968, EC 2.3.1.179). Catalysed by 3-oxoacyl-[acyl-carrier-protein] synthase II: fabF-2.
Step 26: 3-Oxohexadecanoyl-[acp] <=> (3R)-3-Hydroxypalmitoyl-[acyl-carrier protein]. (3R)-3-Hydroxypalmitoyl-[acyl-carrier protein] + NADP+ <=> 3-Oxohexadecanoyl-[acp] + NADPH + H+ (R04543, EC 1.1.1.100). Catalysed by 3-oxoacyl-[acyl-carrier protein] reductase: GEOBRER4_29890.
Step 27: (3R)-3-Hydroxypalmitoyl-[acyl-carrier protein] <=> trans-Hexadec-2-enoyl-[acp]. (3R)-3-Hydroxypalmitoyl-[acyl-carrier protein] <=> trans-Hexadec-2-enoyl-[acp] + H2O (R04544, EC 4.2.1.59). Catalysed by 3-hydroxyacyl-[acyl-carrier-protein] dehydratase: fabZ.
Step 28: trans-Hexadec-2-enoyl-[acp] <=> Hexadecanoyl-[acp]. Hexadecanoyl-[acp] + NAD+ <=> trans-Hexadec-2-enoyl-[acp] + NADH + H+ (R04969, EC 1.3.1.9). Catalysed by enoyl-[acyl-carrier protein] reductase I: fabI. Alternatively: Hexadecanoyl-[acp] + NADP+ <=> trans-Hexadec-2-enoyl-[acp] + NADPH + H+ (R04970, EC 1.3.1.10). Catalysed by enoyl-[acyl-carrier protein] reductase I: fabI.

[Citrate cycle (TCA cycle, Krebs cycle) (module M00009, complete in this genome)]
Step 1: Acetyl-CoA + Oxaloacetate <=> Citrate. Citrate + CoA <=> Acetyl-CoA + H2O + Oxaloacetate (R00351, EC 2.3.3.1). Catalysed by citrate synthase: gltA_1 (GEOBRER4_25020), gltA_2 (GEOBRER4_37940).
Step 2: Citrate <=> Isocitrate. Citrate <=> cis-Aconitate + H2O (R01325, EC 4.2.1.3). Catalysed by aconitate hydratase 2 / 2-methylisocitrate dehydratase: acnB (GEOBRER4_28320); aconitate hydratase A / 2-methylisocitrate dehydratase: acnA (GEOBRER4_20310). Then: Isocitrate <=> cis-Aconitate + H2O (R01900, EC 4.2.1.3). Catalysed by aconitate hydratase 2 / 2-methylisocitrate dehydratase: acnB; aconitate hydratase A / 2-methylisocitrate dehydratase: acnA. Alternatively: Citrate <=> Isocitrate (R01324, EC 4.2.1.3). Catalysed by aconitate hydratase 2 / 2-methylisocitrate dehydratase: acnB; aconitate hydratase A / 2-methylisocitrate dehydratase: acnA.
Step 3: Isocitrate <=> 2-Oxoglutarate. Isocitrate + NADP+ <=> Oxalosuccinate + NADPH + H+ (R01899, EC 1.1.1.42). Catalysed by isocitrate dehydrogenase: icd (GEOBRER4_12970). Then: Oxalosuccinate <=> 2-Oxoglutarate + CO2 (R00268, EC 1.1.1.42). Catalysed by isocitrate dehydrogenase: icd. Alternatively: Isocitrate + NADP+ <=> 2-Oxoglutarate + CO2 + NADPH + H+ (R00267, EC 1.1.1.42). Catalysed by isocitrate dehydrogenase: icd.
Step 4: 2-Oxoglutarate + Enzyme N6-(lipoyl)lysine => [Dihydrolipoyllysine-residue succinyltransferase] S-succinyldihydrolipoyllysine. 2-Oxoglutarate + Thiamin diphosphate <=> 3-Carboxy-1-hydroxypropyl-ThPP + CO2 (R00621, EC 1.2.4.2). Catalysed by 2-oxoglutarate dehydrogenase E1 component: sucA (GEOBRER4_07100). Then: 3-Carboxy-1-hydroxypropyl-ThPP + Enzyme N6-(lipoyl)lysine <=> [Dihydrolipoyllysine-residue succinyltransferase] S-succinyldihydrolipoyllysine + Thiamin diphosphate (R03316, EC 1.2.4.2). Catalysed by 2-oxoglutarate dehydrogenase E1 component: sucA. Alternatively: 2-Oxoglutarate + Enzyme N6-(lipoyl)lysine <=> [Dihydrolipoyllysine-residue succinyltransferase] S-succinyldihydrolipoyllysine + CO2 (R01700, EC 1.2.4.2). Catalysed by 2-oxoglutarate dehydrogenase E1 component: sucA.
Step 5: [Dihydrolipoyllysine-residue succinyltransferase] S-succinyldihydrolipoyllysine => Succinyl-CoA + Enzyme N6-(dihydrolipoyl)lysine. Succinyl-CoA + Enzyme N6-(dihydrolipoyl)lysine <=> CoA + [Dihydrolipoyllysine-residue succinyltransferase] S-succinyldihydrolipoyllysine (R02570, EC 2.3.1.61). Catalysed by 2-oxoglutarate dehydrogenase E2 component (dihydrolipoamide succinyltransferase): sucB (GEOBRER4_07110).
Step 6: Enzyme N6-(dihydrolipoyl)lysine <=> Enzyme N6-(lipoyl)lysine. Enzyme N6-(dihydrolipoyl)lysine + NAD+ <=> Enzyme N6-(lipoyl)lysine + NADH + H+ (R07618, EC 1.8.1.4). Catalysed by dihydrolipoyl dehydrogenase: lpdA-1 (GEOBRER4_07120).
- Alternative to steps 4-5: 2-Oxoglutarate <=> Succinyl-CoA. 2 Reduced ferredoxin + Succinyl-CoA + CO2 + 2 H+ <=> 2 Oxidized ferredoxin + 2-Oxoglutarate + CoA (R01197, EC 1.2.7.11, 1.2.7.3). Catalysed by 2-oxoglutarate/2-oxoacid ferredoxin oxidoreductase subunit alpha: vorA (GEOBRER4_11170), korA (GEOBRER4_13000); 2-oxoglutarate/2-oxoacid ferredoxin oxidoreductase subunit beta: vorB (GEOBRER4_11180), korB (GEOBRER4_13010); 2-oxoglutarate ferredoxin oxidoreductase subunit delta: korD (GEOBRER4_12990); 2-oxoglutarate ferredoxin oxidoreductase subunit gamma: vorC (GEOBRER4_11190), korC (GEOBRER4_13020).
Step 7: Succinyl-CoA <=> Succinate. ATP + Succinate + CoA <=> ADP + Orthophosphate + Succinyl-CoA (R00405, EC 6.2.1.5). Catalysed by succinyl-CoA synthetase alpha subunit: sucD_1 (GEOBRER4_02540), sucD_2 (GEOBRER4_09870), sucD_3 (GEOBRER4_29580); succinyl-CoA synthetase beta subunit: sucC_1 (GEOBRER4_02550), sucC_2 (GEOBRER4_09860), sucC_3 (GEOBRER4_29590).
Step 8: Succinate <=> Fumarate. Quinone + Succinate <=> Hydroquinone + Fumarate (R02164, EC 1.3.5.1). Catalysed by succinate dehydrogenase flavoprotein subunit: frdA (GEOBRER4_08770); succinate dehydrogenase iron-sulfur subunit: frdB (GEOBRER4_08780); succinate dehydrogenase cytochrome b subunit: frdC (GEOBRER4_08760).
Step 9: Fumarate <=> (S)-Malate. (S)-Malate <=> Fumarate + H2O (R01082, EC 4.2.1.2). Catalysed by fumarate hydratase, class I: fumB (GEOBRER4_32460).
Step 10: (S)-Malate <=> Oxaloacetate. (S)-Malate + NAD+ <=> Oxaloacetate + NADH + H+ (R00342, EC 1.1.1.37). Catalysed by malate dehydrogenase: mdh (GEOBRER4_12980).

[Valine/isoleucine biosynthesis, pyruvate => valine / 2-oxobutanoate => isoleucine (module M00019, complete in this genome)]
Step 1: Pyruvate <=> (S)-2-Acetolactate. (S)-2-Acetolactate + CO2 <=> 2 Pyruvate (R00226, EC 2.2.1.6). Catalysed by acetolactate synthase I/II/III large subunit: ilvB (GEOBRER4_14830); acetolactate synthase I/III small subunit: ilvN (GEOBRER4_14840).
Step 2: (S)-2-Acetolactate <=> 3-Hydroxy-3-methyl-2-oxobutanoic acid (R05071, EC 1.1.1.86). Catalysed by ketol-acid reductoisomerase: ilvC (GEOBRER4_14710).
Step 3: 3-Hydroxy-3-methyl-2-oxobutanoic acid => (R)-2,3-Dihydroxy-3-methylbutanoate. (R)-2,3-Dihydroxy-3-methylbutanoate + NADP+ <=> 3-Hydroxy-3-methyl-2-oxobutanoic acid + NADPH + H+ (R04440, EC 1.1.1.86). Catalysed by ketol-acid reductoisomerase: ilvC.
- Alternative to steps 2-3: (S)-2-Acetolactate => (R)-2,3-Dihydroxy-3-methylbutanoate. (R)-2,3-Dihydroxy-3-methylbutanoate + NADP+ <=> (S)-2-Acetolactate + NADPH + H+ (R04439, EC 1.1.1.86). Catalysed by ketol-acid reductoisomerase: ilvC.
Step 4: (R)-2,3-Dihydroxy-3-methylbutanoate <=> 3-Methyl-2-oxobutanoic acid. (R)-2,3-Dihydroxy-3-methylbutanoate <=> 3-Methyl-2-oxobutanoic acid + H2O (R04441, EC 4.2.1.9). Catalysed by dihydroxy-acid dehydratase: ilvD (GEOBRER4_14820).
Step 5: 3-Methyl-2-oxobutanoic acid <=> L-Valine. L-Valine + 2-Oxoglutarate <=> 3-Methyl-2-oxobutanoic acid + L-Glutamate (R01214, EC 2.6.1.42). Catalysed by branched-chain amino acid aminotransferase: ilvE (GEOBRER4_05780).
Step 6: New starting compound: 2-Oxobutanoate <=> (S)-2-Aceto-2-hydroxybutanoate. Pyruvate + 2-Oxobutanoate <=> (S)-2-Aceto-2-hydroxybutanoate + CO2 (R08648, EC 2.2.1.6). Catalysed by acetolactate synthase I/II/III large subunit: ilvB; acetolactate synthase I/III small subunit: ilvN.
Step 7: (S)-2-Aceto-2-hydroxybutanoate <=> (R)-3-Hydroxy-3-methyl-2-oxopentanoate (R05069, EC 1.1.1.86). Catalysed by ketol-acid reductoisomerase: ilvC.
Step 8: (R)-3-Hydroxy-3-methyl-2-oxopentanoate => (R)-2,3-Dihydroxy-3-methylpentanoate. (R)-2,3-Dihydroxy-3-methylpentanoate + NADP+ <=> (R)-3-Hydroxy-3-methyl-2-oxopentanoate + NADPH + H+ (R05068, EC 1.1.1.86). Catalysed by ketol-acid reductoisomerase: ilvC.
Step 9: (R)-2,3-Dihydroxy-3-methylpentanoate <=> (S)-3-Methyl-2-oxopentanoic acid. (R)-2,3-Dihydroxy-3-methylpentanoate <=> (S)-3-Methyl-2-oxopentanoic acid + H2O (R05070, EC 4.2.1.9). Catalysed by dihydroxy-acid dehydratase: ilvD.
Step 10: (S)-3-Methyl-2-oxopentanoic acid <=> L-Isoleucine. L-Isoleucine + 2-Oxoglutarate <=> (S)-3-Methyl-2-oxopentanoic acid + L-Glutamate (R02199, EC 2.6.1.42). Catalysed by branched-chain amino acid aminotransferase: ilvE.

[Cobalamin biosynthesis, cobyrinate a,c-diamide => cobalamin (module M00122, complete in this genome)]
Step 1: Cob(II)yrinate a,c diamide <=> Adenosyl cobyrinate a,c diamide. 2 ATP + 2 Cob(II)yrinate a,c diamide + [Reduced NADPH---hemoprotein reductase] <=> 2 Triphosphate + 2 Adenosyl cobyrinate a,c diamide + [Oxidized NADPH---hemoprotein reductase] (R12184, EC 2.5.1.17). Catalysed by cob(I)alamin adenosyltransferase: cobA_1 (GEOBRER4_13950), cobA_2 (GEOBRER4_15660).
Step 2: Adenosyl cobyrinate a,c diamide <=> Adenosyl cobyrinate hexaamide. Adenosyl cobyrinate a,c diamide + 4 L-Glutamine + 4 ATP + 4 H2O <=> Adenosyl cobyrinate hexaamide + 4 L-Glutamate + 4 Orthophosphate + 4 ADP (R05225, EC 6.3.5.10). Catalysed by adenosylcobyric acid synthase: cbiH (GEOBRER4_34590).
Step 3: Adenosyl cobyrinate hexaamide <=> Adenosyl cobinamide. ATP + Adenosyl cobyrinate hexaamide + (R)-1-Aminopropan-2-ol <=> ADP + Orthophosphate + Adenosyl cobinamide (R07302, EC 6.3.1.10). Catalysed by adenosylcobinamide-phosphate synthase: cbiB (GEOBRER4_34580).
Step 4: Adenosyl cobinamide <=> Adenosyl cobinamide phosphate. Adenosyl cobinamide + ATP <=> Adenosyl cobinamide phosphate + ADP (R05221, EC 2.7.1.156). Catalysed by adenosylcobinamide kinase / adenosylcobinamide-phosphate guanylyltransferase: cobU (GEOBRER4_37050). Alternatively: Adenosyl cobinamide + GTP <=> Adenosyl cobinamide phosphate + GDP (R06558, EC 2.7.1.156). Catalysed by adenosylcobinamide kinase / adenosylcobinamide-phosphate guanylyltransferase: cobU.
- Alternative to steps 3-4: Adenosyl cobyrinate hexaamide <=> Adenosyl cobinamide phosphate. Adenosyl cobyrinate hexaamide + D-1-Aminopropan-2-ol O-phosphate + ATP <=> Adenosyl cobinamide phosphate + ADP + Orthophosphate (R06529, EC 6.3.1.10). Catalysed by adenosylcobinamide-phosphate synthase: cbiB.
Step 5: Adenosyl cobinamide phosphate <=> Adenosine-GDP-cobinamide. Adenosyl cobinamide phosphate + GTP <=> Adenosine-GDP-cobinamide + Diphosphate (R05222, EC 2.7.7.62). Catalysed by adenosylcobinamide kinase / adenosylcobinamide-phosphate guanylyltransferase: cobU.
Step 6: New starting compound: Dimethylbenzimidazole <=> N1-(5-Phospho-alpha-D-ribosyl)-5,6-dimethylbenzimidazole. Nicotinate D-ribonucleotide + Dimethylbenzimidazole <=> Nicotinate + N1-(5-Phospho-alpha-D-ribosyl)-5,6-dimethylbenzimidazole + H+ (R04148, EC 2.4.2.21). Catalysed by nicotinate-nucleotide--dimethylbenzimidazole phosphoribosyltransferase: cobT (GEOBRER4_37040).
Step 7: N1-(5-Phospho-alpha-D-ribosyl)-5,6-dimethylbenzimidazole <=> alpha-Ribazole. N1-(5-Phospho-alpha-D-ribosyl)-5,6-dimethylbenzimidazole + H2O <=> alpha-Ribazole + Orthophosphate (R04594, EC 3.1.3.73). Catalysed by alpha-ribazole phosphatase: cobC (GEOBRER4_37020).
Step 8: Adenosine-GDP-cobinamide + alpha-Ribazole <=> Cobamide coenzyme. Cobamide coenzyme + GMP <=> Adenosine-GDP-cobinamide + alpha-Ribazole (R05223, EC 2.7.8.26). Catalysed by adenosylcobinamide-GDP ribazoletransferase: cobS (GEOBRER4_37030).

[Pimeloyl-ACP biosynthesis, BioC-BioH pathway, malonyl-ACP => pimeloyl-ACP (module M00572, complete in this genome)]
Step 1: Malonyl-[acyl-carrier protein] <=> Malonyl-[acp] methyl ester. S-Adenosyl-L-methionine + Malonyl-[acyl-carrier protein] <=> S-Adenosyl-L-homocysteine + Malonyl-[acp] methyl ester (R09543, EC 2.1.1.197). Catalysed by malonyl-CoA O-methyltransferase: bioC (GEOBRER4_32980).
Step 2: Malonyl-[acp] methyl ester <=> 3-Ketoglutaryl-[acp] methyl ester. Malonyl-[acp] methyl ester + Malonyl-[acyl-carrier protein] <=> 3-Ketoglutaryl-[acp] methyl ester + CO2 + Acyl-carrier protein (R10115, EC 2.3.1.179). Catalysed by 3-oxoacyl-[acyl-carrier-protein] synthase II: fabF-2.
Step 3: 3-Ketoglutaryl-[acp] methyl ester <=> 3-Hydroxyglutaryl-[acp] methyl ester. 3-Ketoglutaryl-[acp] methyl ester + NADPH + H+ <=> 3-Hydroxyglutaryl-[acp] methyl ester + NADP+ (R10116, EC 1.1.1.100). Catalysed by 3-oxoacyl-[acyl-carrier protein] reductase: GEOBRER4_29890.
Step 4: 3-Hydroxyglutaryl-[acp] methyl ester <=> Enoylglutaryl-[acp] methyl ester. 3-Hydroxyglutaryl-[acp] methyl ester <=> Enoylglutaryl-[acp] methyl ester + H2O (R10117, EC 4.2.1.59). Catalysed by 3-hydroxyacyl-[acyl-carrier-protein] dehydratase: fabZ.
Step 5: Enoylglutaryl-[acp] methyl ester <=> Glutaryl-[acp] methyl ester. Enoylglutaryl-[acp] methyl ester + NADPH + H+ <=> Glutaryl-[acp] methyl ester + NADP+ (R10118, EC 1.3.1.10). Catalysed by enoyl-[acyl-carrier protein] reductase I: fabI.
Step 6: Glutaryl-[acp] methyl ester <=> 3-Ketopimeloyl-[acp] methyl ester. Glutaryl-[acp] methyl ester + Malonyl-[acyl-carrier protein] <=> 3-Ketopimeloyl-[acp] methyl ester + CO2 + Acyl-carrier protein (R10119, EC 2.3.1.179). Catalysed by 3-oxoacyl-[acyl-carrier-protein] synthase II: fabF-2.
Step 7: 3-Ketopimeloyl-[acp] methyl ester <=> 3-Hydroxypimeloyl-[acp] methyl ester. 3-Ketopimeloyl-[acp] methyl ester + NADPH + H+ <=> 3-Hydroxypimeloyl-[acp] methyl ester + NADP+ (R10120, EC 1.1.1.100). Catalysed by 3-oxoacyl-[acyl-carrier protein] reductase: GEOBRER4_29890.
Step 8: 3-Hydroxypimeloyl-[acp] methyl ester <=> Enoylpimeloyl-[acp] methyl ester. 3-Hydroxypimeloyl-[acp] methyl ester <=> Enoylpimeloyl-[acp] methyl ester + H2O (R10121, EC 4.2.1.59). Catalysed by 3-hydroxyacyl-[acyl-carrier-protein] dehydratase: fabZ.
Step 9: Enoylpimeloyl-[acp] methyl ester <=> Pimeloyl-[acyl-carrier protein] methyl ester. Enoylpimeloyl-[acp] methyl ester + NADPH + H+ <=> Pimeloyl-[acyl-carrier protein] methyl ester + NADP+ (R10122, EC 1.3.1.10). Catalysed by enoyl-[acyl-carrier protein] reductase I: fabI.
Step 10: Pimeloyl-[acyl-carrier protein] methyl ester <=> Pimeloyl-[acyl-carrier protein]. Pimeloyl-[acyl-carrier protein] methyl ester + H2O <=> Pimeloyl-[acyl-carrier protein] + Methanol (R09725, EC 3.1.1.85). Catalysed by pimeloyl-[acyl-carrier protein] methyl ester esterase: bioH (GEOBRER4_32990).

[Gluconeogenesis, oxaloacetate => fructose-6P (module M00003, complete in this genome)]
Step 1: Oxaloacetate <=> Phosphoenolpyruvate. GTP + Oxaloacetate <=> GDP + Phosphoenolpyruvate + CO2 (R00431, EC 4.1.1.32). Catalysed by phosphoenolpyruvate carboxykinase (GTP): pckG (GEOBRER4_07400). Alternatively: ITP + Oxaloacetate <=> IDP + Phosphoenolpyruvate + CO2 (R00726, EC 4.1.1.32). Catalysed by phosphoenolpyruvate carboxykinase (GTP): pckG. Alternatively: ATP + Oxaloacetate <=> ADP + Phosphoenolpyruvate + CO2 (R00341, EC 4.1.1.49). Catalysed by phosphoenolpyruvate carboxykinase (ATP): pckA2 (GEOBRER4_07390).
Step 2: Phosphoenolpyruvate <=> 2-Phospho-D-glycerate. 2-Phospho-D-glycerate <=> Phosphoenolpyruvate + H2O (R00658, EC 4.2.1.11). Catalysed by enolase 1/2/3: eno (GEOBRER4_31410).
Step 3: 2-Phospho-D-glycerate <=> 3-Phospho-D-glycerate (R01518, EC 5.4.2.11, 5.4.2.12). Catalysed by 2,3-bisphosphoglycerate-dependent phosphoglycerate mutase: gpmA (GEOBRER4_34220); 2,3-bisphosphoglycerate-independent phosphoglycerate mutase: gpmI (GEOBRER4_36640); 2,3-bisphosphoglycerate-independent phosphoglycerate mutase: apgM (GEOBRER4_23530).
Step 4: 3-Phospho-D-glycerate <=> 3-Phospho-D-glyceroyl phosphate. ATP + 3-Phospho-D-glycerate <=> ADP + 3-Phospho-D-glyceroyl phosphate (R01512, EC 2.7.2.3). Catalysed by phosphoglycerate kinase: pgk (GEOBRER4_21910).
Step 5: 3-Phospho-D-glyceroyl phosphate <=> D-Glyceraldehyde 3-phosphate. D-Glyceraldehyde 3-phosphate + Orthophosphate + NAD+ <=> 3-Phospho-D-glyceroyl phosphate + NADH + H+ (R01061, EC 1.2.1.12). Catalysed by glyceraldehyde 3-phosphate dehydrogenase (phosphorylating): gapA (GEOBRER4_21900), gap-2 (GEOBRER4_36800).
Step 6: D-Glyceraldehyde 3-phosphate <=> Glycerone phosphate (R01015, EC 5.3.1.1). Catalysed by triosephosphate isomerase (TIM): tpi (GEOBRER4_21920).
Step 7: Glycerone phosphate + D-Glyceraldehyde 3-phosphate <=> D-Fructose 1,6-bisphosphate. Reaction R01068. No gene is listed for this step.
Step 8: D-Fructose 1,6-bisphosphate <=> D-Fructose 6-phosphate. D-Fructose 1,6-bisphosphate + H2O <=> D-Fructose 6-phosphate + Orthophosphate (R00762, EC 3.1.3.11). Catalysed by fructose-1,6-bisphosphatase I: fbp (GEOBRER4_22580).

[Glycolysis (Embden-Meyerhof pathway), glucose => pyruvate (module M00001, complete in this genome)]
Step 1: alpha-D-Glucose <=> alpha-D-Glucose 6-phosphate. ATP + alpha-D-Glucose <=> ADP + alpha-D-Glucose 6-phosphate (R01786, EC 2.7.1.2). Catalysed by glucokinase: glk (GEOBRER4_18200); glucokinase: GEOBRER4_28010.
Step 2: alpha-D-Glucose 6-phosphate <=> D-Fructose 6-phosphate (R13199, EC 5.3.1.9). Catalysed by glucose-6-phosphate isomerase: pgi (GEOBRER4_33480).
Step 3: D-Fructose 6-phosphate <=> D-Fructose 1,6-bisphosphate. ATP + D-Fructose 6-phosphate <=> ADP + D-Fructose 1,6-bisphosphate (R00756, EC 2.7.1.11). Catalysed by 6-phosphofructokinase 1: pfkA (GEOBRER4_22950); ATP-dependent phosphofructokinase / diphosphate-dependent phosphofructokinase: pfk-1 (GEOBRER4_11870), pfk-2 (GEOBRER4_14020).
Step 4: D-Fructose 1,6-bisphosphate <=> Glycerone phosphate + D-Glyceraldehyde 3-phosphate. Reaction R01068. No gene is listed for this step.
Step 5: Glycerone phosphate <=> D-Glyceraldehyde 3-phosphate. Reaction R01015 (tpi), as in step 6 of module M00003.
Step 6: D-Glyceraldehyde 3-phosphate <=> 3-Phospho-D-glyceroyl phosphate. Reaction R01061 (gapA, gap-2), as in step 5 of module M00003.
Step 7: 3-Phospho-D-glyceroyl phosphate <=> 3-Phospho-D-glycerate. Reaction R01512 (pgk), as in step 4 of module M00003.
Step 8: 3-Phospho-D-glycerate <=> 2-Phospho-D-glycerate. Reaction R01518 (gpmA, gpmI, apgM), as in step 3 of module M00003.
Step 9: 2-Phospho-D-glycerate <=> Phosphoenolpyruvate. Reaction R00658 (eno), as in step 2 of module M00003.
Step 10: Phosphoenolpyruvate <=> Pyruvate. ATP + Pyruvate <=> ADP + Phosphoenolpyruvate (R00200, EC 2.7.1.40). Catalysed by pyruvate kinase: pyk (GEOBRER4_29290).

[Siroheme biosynthesis, glutamyl-tRNA => siroheme (module M00846, complete in this genome)]
Step 1: L-Glutamyl-tRNA(Glu) <=> (S)-4-Amino-5-oxopentanoate. L-Glutamyl-tRNA(Glu) + NADPH + H+ <=> (S)-4-Amino-5-oxopentanoate + tRNA(Glu) + NADP+ (R04109, EC 1.2.1.70). Catalysed by glutamyl-tRNA reductase: hemA (GEOBRER4_04010).
Step 2: (S)-4-Amino-5-oxopentanoate <=> 5-Aminolevulinate. 5-Aminolevulinate <=> (S)-4-Amino-5-oxopentanoate (R02272, EC 5.4.3.8). Catalysed by glutamate-1-semialdehyde 2,1-aminomutase: hemL (GEOBRER4_38120).
Step 3: 5-Aminolevulinate <=> Porphobilinogen. 2 5-Aminolevulinate <=> Porphobilinogen + 2 H2O (R00036, EC 4.2.1.24). Catalysed by porphobilinogen synthase: hemB (GEOBRER4_04040).
Step 4: Porphobilinogen <=> Hydroxymethylbilane. 4 Porphobilinogen + H2O <=> Hydroxymethylbilane + 4 Ammonia (R00084, EC 2.5.1.61). Catalysed by hydroxymethylbilane synthase: hemC (GEOBRER4_04020).
Step 5: Hydroxymethylbilane <=> Uroporphyrinogen III. Hydroxymethylbilane <=> Uroporphyrinogen III + H2O (R03165, EC 4.2.1.75). Catalysed by uroporphyrinogen III methyltransferase / synthase: hemD (GEOBRER4_04030).
Step 6: Uroporphyrinogen III <=> Precorrin 2. 2 S-Adenosyl-L-methionine + Uroporphyrinogen III <=> 2 S-Adenosyl-L-homocysteine + Precorrin 2 (R03194, EC 2.1.1.107). Catalysed by uroporphyrinogen III methyltransferase / synthase: hemD.
Step 7: Precorrin 2 <=> Sirohydrochlorin. Precorrin 2 + NAD+ <=> Sirohydrochlorin + NADH + H+ (R03947, EC 1.3.1.76). Catalysed by precorrin-2 dehydrogenase: cysG (GEOBRER4_03990).
Step 8: Sirohydrochlorin <=> Siroheme. Siroheme + 2 H+ <=> Fe2+ + Sirohydrochlorin (R02864, EC 4.99.1.4). Catalysed by sirohydrochlorin ferrochelatase: cbiX (GEOBRER4_34660).

[UDP-MurNAc biosynthesis, Fru-6P => UDP-MurNAc (module M00995, complete in this genome)]
Step 1: D-Fructose 6-phosphate <=> D-Glucosamine 6-phosphate. L-Glutamine + D-Fructose 6-phosphate <=> L-Glutamate + D-Glucosamine 6-phosphate (R00768, EC 2.6.1.16). Catalysed by glutamine---fructose-6-phosphate transaminase (isomerizing): glmS (GEOBRER4_00880).
Step 2: D-Glucosamine 6-phosphate <=> alpha-D-Glucosamine 1-phosphate. alpha-D-Glucosamine 1-phosphate <=> D-Glucosamine 6-phosphate (R02060, EC 5.4.2.10). Catalysed by phosphoglucosamine mutase: glmM (GEOBRER4_16280).
Step 3: alpha-D-Glucosamine 1-phosphate <=> N-Acetyl-alpha-D-glucosamine 1-phosphate. Acetyl-CoA + alpha-D-Glucosamine 1-phosphate <=> CoA + N-Acetyl-alpha-D-glucosamine 1-phosphate (R05332, EC 2.3.1.157). Catalysed by bifunctional UDP-N-acetylglucosamine pyrophosphorylase / glucosamine-1-phosphate N-acetyltransferase: glmU (GEOBRER4_00890).
Step 4: N-Acetyl-alpha-D-glucosamine 1-phosphate <=> UDP-N-acetyl-alpha-D-glucosamine. UTP + N-Acetyl-alpha-D-glucosamine 1-phosphate <=> Diphosphate + UDP-N-acetyl-alpha-D-glucosamine (R00416, EC 2.7.7.23). Catalysed by bifunctional UDP-N-acetylglucosamine pyrophosphorylase / glucosamine-1-phosphate N-acetyltransferase: glmU.
Step 5: UDP-N-acetyl-alpha-D-glucosamine <=> UDP-N-acetyl-3-(1-carboxyvinyl)-D-glucosamine. Phosphoenolpyruvate + UDP-N-acetyl-alpha-D-glucosamine <=> UDP-N-acetyl-3-(1-carboxyvinyl)-D-glucosamine + Orthophosphate (R00660, EC 2.5.1.7). Catalysed by UDP-N-acetylglucosamine 1-carboxyvinyltransferase: murA (GEOBRER4_36160).
